Pathway: Microbial metabolism in diverse environments - Aquabacter sp. L1I39 (part 2 of 3)
KEGG pathway aqi01120
Organism: Aquabacter sp. L1I39 (Prokaryotes > Bacteria > Alphaproteobacteria > Aquabacter)
The steps and any description are KEGG's general ones. This genome's genes are matched to them by orthology.

Dimethylsulfoniopropionate (DMSP) degradation, demethylation pathway, DMSP => methanethiol (module M00990, partly present)
2. 3-(Methylthio)propanoate <=> 3-(Methylthio)propanoyl-CoA. ATP + 3-(Methylthio)propanoate + CoA <=> AMP + Diphosphate + 3-(Methylthio)propanoyl-CoA (R10820, EC 6.2.1.44). Catalysed by 3-(methylthio)propionyl---CoA ligase: J5J86_12725.
3. 3-(Methylthio)propanoyl-CoA <=> 3-(Methylthio)acryloyl-CoA. 3-(Methylthio)propanoyl-CoA + Acceptor <=> 3-(Methylthio)acryloyl-CoA + Reduced acceptor (R11130, EC 1.3.99.41). Catalysed by 3-(methylsulfanyl)propanoyl-CoA dehydrogenase: J5J86_11575, J5J86_13085.
4. 3-(Methylthio)acryloyl-CoA <=> Methanethiol + Acetaldehyde. Reaction R10936. No gene is listed for this step.

Further reactions
Crotonoyl-CoA <=> (S)-3-Hydroxybutanoyl-CoA. (S)-3-Hydroxybutanoyl-CoA <=> Crotonoyl-CoA + H2O (R03026, EC 4.2.1.17). Catalysed by enoyl-CoA hydratase: J5J86_04835, J5J86_20955.
(S)-3-Hydroxybutanoyl-CoA <=> Acetoacetyl-CoA. (S)-3-Hydroxybutanoyl-CoA + NAD+ <=> Acetoacetyl-CoA + NADH + H+ (R01975, EC 1.1.1.35). Catalysed by 3-hydroxyacyl-CoA dehydrogenase: J5J86_01870, J5J86_05605, J5J86_13090.
Catechol <=> 2-Hydroxymuconate semialdehyde. Catechol + Oxygen <=> 2-Hydroxymuconate semialdehyde (R00816, EC 1.13.11.2). Catalysed by catechol 2,3-dioxygenase: J5J86_17220.
2-Hydroxymuconate <=> gamma-Oxalocrotonate (R03966, EC 5.3.2.6). Catalysed by 4-oxalocrotonate tautomerase: J5J86_01305, J5J86_06245.
4-Methylcatechol <=> 2-Hydroxy-5-methyl-cis,cis-muconic semialdehyde. 4-Methylcatechol + Oxygen <=> 2-Hydroxy-5-methyl-cis,cis-muconic semialdehyde (R05295, EC 1.13.11.2). Catalysed by catechol 2,3-dioxygenase: J5J86_17220.
2-Hydroxy-5-methyl-cis,cis-muconate <=> 2-Oxo-5-methyl-cis-muconate (R05389, EC 5.3.2.6). Catalysed by 4-oxalocrotonate tautomerase: J5J86_01305, J5J86_06245.
Oxaloacetate + Acetyl-CoA <=> Citrate. Citrate + CoA <=> Acetyl-CoA + H2O + Oxaloacetate (R00351, EC 2.3.3.1). Catalysed by citrate synthase: J5J86_22550, gltA (J5J86_23280).
Isocitrate <=> Oxalosuccinate. Isocitrate + NADP+ <=> Oxalosuccinate + NADPH + H+ (R01899, EC 1.1.1.42). Catalysed by isocitrate dehydrogenase: J5J86_12230.
Oxalosuccinate <=> 2-Oxoglutarate. Oxalosuccinate <=> 2-Oxoglutarate + CO2 (R00268, EC 1.1.1.42). Catalysed by isocitrate dehydrogenase: J5J86_12230.
2-Oxoglutarate <=> L-Glutamate. L-Glutamate + NADP+ + H2O <=> 2-Oxoglutarate + Ammonia + NADPH + H+ (R00248, EC 1.4.1.13). Catalysed by glutamate synthase (NADPH) large chain: gltB (J5J86_06210); glutamate synthase (NADPH) small chain: J5J86_06205.
5-Oxopentanoate <=> Glutarate. 5-Oxopentanoate + NAD+ + H2O <=> Glutarate + NADH + H+ (R02401, EC 1.2.1.20). Catalysed by succinate-semialdehyde dehydrogenase / glutarate-semialdehyde dehydrogenase: J5J86_15210, J5J86_19725, J5J86_21330, J5J86_22795.
(S)-2-Hydroxyglutarate <=> 2-Oxoglutarate. (S)-2-Hydroxyglutarate + Quinone <=> 2-Oxoglutarate + Hydroquinone (R12217, EC 1.1.5.13). Catalysed by (S)-2-hydroxyglutarate dehydrogenase: lhgO (J5J86_19880).
Glutaryl-CoA <=> Crotonoyl-CoA. Glutaryl-CoA + Electron-transferring flavoprotein <=> Crotonoyl-CoA + Reduced electron-transferring flavoprotein + CO2 (R02488, EC 1.3.8.6). Catalysed by glutaryl-CoA dehydrogenase: J5J86_13635.
trans-Cinnamate <=> cis-3-(3-Carboxyethenyl)-3,5-cyclohexadiene-1,2-diol. trans-Cinnamate + Oxygen + NADH + H+ <=> cis-3-(3-Carboxyethenyl)-3,5-cyclohexadiene-1,2-diol + NAD+ (R06783, EC 1.14.12.19). Catalysed by 3-phenylpropionate/trans-cinnamate dioxygenase ferredoxin reductase component: J5J86_14905.
trans-3-Hydroxycinnamate <=> trans-2,3-Dihydroxycinnamate. trans-3-Hydroxycinnamate + Oxygen + NADH + H+ <=> trans-2,3-Dihydroxycinnamate + H2O + NAD+ (R06787, EC 1.14.13.127). Catalysed by 3-(3-hydroxy-phenyl)propionate hydroxylase: J5J86_14460, J5J86_22345.
CO2 <=> Formylmethanofuran. Formylmethanofuran + 2 Oxidized ferredoxin + H2O <=> Methanofuran + 2 Reduced ferredoxin + CO2 + 2 H+ (R03015, EC 1.2.7.12). Catalysed by formylmethanofuran dehydrogenase subunit A: J5J86_17175; formylmethanofuran dehydrogenase subunit B: J5J86_17170; formylmethanofuran dehydrogenase subunit C: J5J86_17185.
Formylmethanofuran <=> 5-Formyl-5,6,7,8-tetrahydromethanopterin. Formylmethanofuran + 5,6,7,8-Tetrahydromethanopterin <=> Methanofuran + 5-Formyl-5,6,7,8-tetrahydromethanopterin (R03390, EC 2.3.1.101). Catalysed by formylmethanofuran--tetrahydromethanopterin N-formyltransferase: fhcD (J5J86_17180).
5-Formyl-5,6,7,8-tetrahydromethanopterin <=> 5,10-Methenyltetrahydromethanopterin. 5,10-Methenyltetrahydromethanopterin + H2O <=> 5-Formyl-5,6,7,8-tetrahydromethanopterin + H+ (R03464, EC 3.5.4.27). Catalysed by methenyltetrahydromethanopterin cyclohydrolase: J5J86_23720.
Acetate <=> Acetyl-CoA. ATP + Acetate + CoA <=> AMP + Diphosphate + Acetyl-CoA (R00235, EC 6.2.1.1). Catalysed by acetyl-CoA synthetase: J5J86_08575, J5J86_18690, acs (J5J86_20335), J5J86_23770.
Formate + Tetrahydrofolate <=> 10-Formyltetrahydrofolate. Tetrahydrofolate + Formate + ATP <=> ADP + Orthophosphate + 10-Formyltetrahydrofolate (R00943, EC 6.3.4.3). Catalysed by formate--tetrahydrofolate ligase: J5J86_04615.
10-Formyltetrahydrofolate <=> 5,10-Methenyltetrahydrofolate. 5,10-Methenyltetrahydrofolate + H2O <=> 10-Formyltetrahydrofolate + H+ (R01655, EC 3.5.4.9). Catalysed by methylenetetrahydrofolate dehydrogenase (NADP+) / methenyltetrahydrofolate cyclohydrolase: folD (J5J86_17160).
5,10-Methenyltetrahydrofolate <=> 5,10-Methylenetetrahydrofolate. 5,10-Methylenetetrahydrofolate + NADP+ <=> 5,10-Methenyltetrahydrofolate + NADPH (R01220, EC 1.5.1.5). Catalysed by methylenetetrahydrofolate dehydrogenase (NADP+) / methenyltetrahydrofolate cyclohydrolase: folD.
5,10-Methylenetetrahydrofolate <=> 5-Methyltetrahydrofolate. 5-Methyltetrahydrofolate + NAD+ <=> 5,10-Methylenetetrahydrofolate + NADH + H+ (R07168, EC 1.5.1.54). Catalysed by methylenetetrahydrofolate reductase (NADH): metF (J5J86_20495).
Phosphoenolpyruvate <=> (2R)-O-Phospho-3-sulfolactate. (2R)-O-Phospho-3-sulfolactate <=> Sulfite + Phosphoenolpyruvate (R07476, EC 4.4.1.19). Catalysed by phosphosulfolactate synthase: J5J86_10540.
(2R)-3-Sulfolactate <=> 3-Sulfopyruvate. (2R)-3-Sulfolactate + NAD+ <=> 3-Sulfopyruvate + NADH + H+ (R07136, EC 1.1.1.37). Catalysed by malate dehydrogenase: mdh, J5J86_22935.
L-Aspartate <=> 4-Phospho-L-aspartate. ATP + L-Aspartate <=> ADP + 4-Phospho-L-aspartate (R00480, EC 2.7.2.4). Catalysed by aspartate kinase: J5J86_19110.
4-Phospho-L-aspartate <=> L-Aspartate 4-semialdehyde. L-Aspartate 4-semialdehyde + Orthophosphate + NADP+ <=> 4-Phospho-L-aspartate + NADPH + H+ (R02291, EC 1.2.1.11). Catalysed by aspartate-semialdehyde dehydrogenase: J5J86_21080.
2-Hydroxy-5-carboxymethylmuconate semialdehyde <=> 5-Carboxymethyl-2-hydroxymuconate. 2-Hydroxy-5-carboxymethylmuconate semialdehyde + NAD+ + H2O <=> 5-Carboxymethyl-2-hydroxymuconate + NADH + H+ (R04418, EC 1.2.1.60). Catalysed by 5-carboxymethyl-2-hydroxymuconic-semialdehyde dehydrogenase: hpaE (J5J86_14850).
5-Carboxymethyl-2-hydroxymuconate <=> 5-Carboxy-2-oxohept-3-enedioate (R04379, EC 5.3.3.10). Catalysed by 5-carboxymethyl-2-hydroxymuconate isomerase: J5J86_14855.
3-Oxopropanoate <=> Acetyl-CoA. 3-Oxopropanoate + CoA + NAD+ <=> Acetyl-CoA + CO2 + NADH + H+ (R00705, EC 1.2.1.18, 1.2.1.27). Catalysed by malonate-semialdehyde dehydrogenase (acetylating) / methylmalonate-semialdehyde dehydrogenase: J5J86_11210, J5J86_18720.
3-Oxopropanoate <=> Acetyl-CoA. 3-Oxopropanoate + CoA + NADP+ <=> Acetyl-CoA + CO2 + NADPH + H+ (R00706, EC 1.2.1.18). Catalysed by malonate-semialdehyde dehydrogenase (acetylating) / methylmalonate-semialdehyde dehydrogenase: J5J86_11210, J5J86_18720.
Oxaloacetate <=> Phosphoenolpyruvate. ATP + Oxaloacetate <=> ADP + Phosphoenolpyruvate + CO2 (R00341, EC 4.1.1.49). Catalysed by phosphoenolpyruvate carboxykinase (ATP): J5J86_03135.
Nitrate <=> Nitrite. Nitrate + Hydroquinone <=> Nitrite + Quinone + H2O (R09497, EC 1.7.5.1). Catalysed by nitrate reductase / nitrite oxidoreductase, alpha subunit: J5J86_03365; nitrate reductase / nitrite oxidoreductase, beta subunit: narH; nitrate reductase gamma subunit: narI.
Thiosulfate <=> Tetrathionate. 2 Thiosulfate + 2 Ferricytochrome c <=> Tetrathionate + 2 Ferrocytochrome c (R00029, EC 1.8.2.2). Catalysed by thiosulfate dehydrogenase: J5J86_04825, J5J86_21325.
(Z)-But-2-ene-1,2,3-tricarboxylate <=> (2S,3R)-3-Hydroxybutane-1,2,3-tricarboxylate. (2S,3R)-3-Hydroxybutane-1,2,3-tricarboxylate <=> (Z)-But-2-ene-1,2,3-tricarboxylate + H2O (R04425, EC 4.2.1.99). Catalysed by aconitate hydratase A / 2-methylisocitrate dehydratase: acnA.
Acetaldehyde <=> Acetate. Acetaldehyde + NAD+ + H2O <=> Acetate + NADH + H+ (R00710, EC 1.2.1.3). Catalysed by aldehyde dehydrogenase (NAD+): J5J86_10490, J5J86_17935.
Acetate <=> Acetyl-CoA. ATP + Acetate + CoA <=> ADP + Acetyl-CoA + Orthophosphate (R00229, EC 6.2.1.13). Catalysed by acetate---CoA ligase (ADP-forming): J5J86_00375.
Acetaldehyde <=> Acetate. Acetaldehyde + NADP+ + H2O <=> Acetate + NADPH + H+ (R00711, EC 1.2.1.-). Catalysed by aldehyde dehydrogenase: J5J86_10195.
Acetylene <=> Ethylene. Acetylene + Reduced ferredoxin + 2 H+ + ATP + H2O <=> Ethylene + Oxidized ferredoxin + ADP + Orthophosphate (R05496, EC 1.18.6.1). Catalysed by nitrogenase molybdenum-iron protein alpha chain: nifD (J5J86_03795); nitrogenase iron protein NifH: nifH (J5J86_03790); nitrogenase molybdenum-iron protein beta chain: nifK (J5J86_03800).
Glycolate <=> Glyoxylate. Glycolate + NADP+ <=> Glyoxylate + NADPH + H+ (R00465, EC 1.1.1.79). Catalysed by glyoxylate/hydroxypyruvate reductase: J5J86_16360.
Glycolate <=> Glyoxylate. Glycolate + Oxygen <=> Glyoxylate + Hydrogen peroxide (R00475, EC 1.1.3.15). Catalysed by glycolate dehydrogenase FAD-linked subunit: J5J86_18410; glycolate dehydrogenase FAD-binding subunit: glcE (J5J86_18405); glycolate dehydrogenase iron-sulfur subunit: glcF (J5J86_18400).
Glycolate <=> Glyoxylate. Glycolate + Acceptor <=> Glyoxylate + Reduced acceptor (R00476, EC 1.1.99.14). Catalysed by glycolate dehydrogenase FAD-linked subunit: J5J86_18410; glycolate dehydrogenase FAD-binding subunit: glcE; glycolate dehydrogenase iron-sulfur subunit: glcF.
Glycolate <=> Glyoxylate. Glycolate + NAD+ <=> Glyoxylate + NADH + H+ (R00717, EC 1.1.1.26, 1.1.1.29). Catalysed by glyoxylate reductase: J5J86_19115; glycerate dehydrogenase: J5J86_05260.
Succinate <=> Succinyl-CoA. Succinyl-CoA + Acetate <=> Acetyl-CoA + Succinate (R10343, EC 2.8.3.18). Catalysed by succinyl-CoA:acetate CoA-transferase: J5J86_21075.
(S)-Malate <=> Glyoxylate. (S)-Malate + CoA <=> Acetyl-CoA + H2O + Glyoxylate (R00472, EC 2.3.3.9). Catalysed by malate synthase: J5J86_16735.
Pyruvate <=> Phosphoenolpyruvate. ATP + Pyruvate <=> ADP + Phosphoenolpyruvate (R00200, EC 2.7.1.40). Catalysed by pyruvate kinase: pyk (J5J86_19285), pyk (J5J86_21920).
Phosphonoacetaldehyde <=> Acetaldehyde. Phosphonoacetaldehyde + H2O <=> Acetaldehyde + Orthophosphate (R00747, EC 3.11.1.1). Catalysed by phosphonoacetaldehyde hydrolase: J5J86_05500.
Pyruvate <=> Acetyl-CoA. Pyruvate + CoA + NAD+ <=> Acetyl-CoA + CO2 + NADH + H+ (R00209, EC 1.2.1.104). Catalysed by pyruvate dehydrogenase E1 component subunit alpha: pdhA (J5J86_15870); pyruvate dehydrogenase E1 component subunit beta: J5J86_15880; pyruvate dehydrogenase E1 component: J5J86_05900; dihydrolipoyl dehydrogenase: J5J86_11385, lpdA (J5J86_15895); pyruvate dehydrogenase E2 component (dihydrolipoyllysine-residue acetyltransferase): J5J86_10155, J5J86_15885.
Pyruvate + Succinate semialdehyde <=> 2,4-Dihydroxyhept-2-enedioate. Succinate semialdehyde + Pyruvate <=> 2,4-Dihydroxyhept-2-enedioate (R01647, EC 4.1.2.52). Catalysed by 4-hydroxy-2-oxoheptanedioate aldolase: hpaI (J5J86_14830), J5J86_18540.
Succinate semialdehyde <=> Succinate. Succinate semialdehyde + NAD+ + H2O <=> Succinate + NADH + H+ (R00713, EC 1.2.1.16). Catalysed by succinate-semialdehyde dehydrogenase / glutarate-semialdehyde dehydrogenase: J5J86_15210, J5J86_19725, J5J86_21330, J5J86_22795.
Succinate semialdehyde <=> Succinate. Succinate semialdehyde + NADP+ + H2O <=> Succinate + NADPH + H+ (R00714, EC 1.2.1.16, 1.2.1.79). Catalysed by succinate-semialdehyde dehydrogenase / glutarate-semialdehyde dehydrogenase: J5J86_15210, J5J86_19725, J5J86_21330, J5J86_22795.
(S)-3-Hydroxybutanoyl-CoA <=> Acetoacetyl-CoA. (S)-3-Hydroxybutanoyl-CoA + NADP+ <=> Acetoacetyl-CoA + NADPH + H+ (R01976, EC 1.1.1.157). Catalysed by 3-hydroxybutyryl-CoA dehydrogenase: J5J86_07820, J5J86_20260, J5J86_20265, J5J86_20865.
4-Methylcatechol <=> 3-Methyl-cis,cis-hexadienedioate. 4-Methylcatechol + Oxygen <=> 3-Methyl-cis,cis-hexadienedioate (R05299, EC 1.13.11.1). Catalysed by catechol 1,2-dioxygenase: catA.
3-Methyl-cis,cis-hexadienedioate <=> 3-Methylmuconolactone (R09229, EC 5.5.1.1). Catalysed by muconate cycloisomerase: J5J86_05680.
L-Glutamate <=> L-Glutamine. 2 L-Glutamate + NADP+ <=> L-Glutamine + 2-Oxoglutarate + NADPH + H+ (R00114, EC 1.4.1.13). Catalysed by glutamate synthase (NADPH) large chain: gltB; glutamate synthase (NADPH) small chain: J5J86_06205.
L-Glutamate <=> 2-Oxoglutarate. L-Glutamate + NAD+ + H2O <=> 2-Oxoglutarate + Ammonia + NADH + H+ (R00243, EC 1.4.1.2). Catalysed by glutamate dehydrogenase: J5J86_08370.
2-Oxoglutarate <=> Succinyl-CoA. 2-Oxoglutarate + CoA + NAD+ <=> Succinyl-CoA + CO2 + NADH + H+ (R08549, EC 1.2.1.105). Catalysed by 2-oxoglutarate dehydrogenase E1 component: J5J86_11405; dihydrolipoyl dehydrogenase: J5J86_11385, lpdA; 2-oxoglutarate dehydrogenase E2 component (dihydrolipoamide succinyltransferase): odhB (J5J86_11395).
L-Glutamate <=> L-Glutamyl-tRNA(Glu). tRNA(Glu) + L-Glutamate + ATP <=> L-Glutamyl-tRNA(Glu) + Diphosphate + AMP (R05578, EC 6.1.1.17). Catalysed by glutamyl-tRNA synthetase: J5J86_09485, J5J86_17870.
(S)-4-Amino-5-oxopentanoate <=> 5-Aminolevulinate. 5-Aminolevulinate <=> (S)-4-Amino-5-oxopentanoate (R02272, EC 5.4.3.8). Catalysed by glutamate-1-semialdehyde 2,1-aminomutase: J5J86_10825.
5-Aminolevulinate <=> Porphobilinogen. 2 5-Aminolevulinate <=> Porphobilinogen + 2 H2O (R00036, EC 4.2.1.24). Catalysed by porphobilinogen synthase: hemB (J5J86_16525).
Porphobilinogen <=> Hydroxymethylbilane. 4 Porphobilinogen + H2O <=> Hydroxymethylbilane + 4 Ammonia (R00084, EC 2.5.1.61). Catalysed by hydroxymethylbilane synthase: hemC (J5J86_20220).
Hydroxymethylbilane <=> Uroporphyrinogen III. Hydroxymethylbilane <=> Uroporphyrinogen III + H2O (R03165, EC 4.2.1.75). Catalysed by uroporphyrinogen-III synthase: J5J86_20215.
Uroporphyrinogen III <=> Precorrin 2. 2 S-Adenosyl-L-methionine + Uroporphyrinogen III <=> 2 S-Adenosyl-L-homocysteine + Precorrin 2 (R03194, EC 2.1.1.107). Catalysed by uroporphyrin-III C-methyltransferase / precorrin-2 dehydrogenase / sirohydrochlorin ferrochelatase: cobA (J5J86_07085).
Precorrin 2 <=> Sirohydrochlorin. Precorrin 2 + NAD+ <=> Sirohydrochlorin + NADH + H+ (R03947, EC 1.3.1.76). Catalysed by uroporphyrin-III C-methyltransferase / precorrin-2 dehydrogenase / sirohydrochlorin ferrochelatase: cobA.
3-Phospho-D-glycerate <=> 3-Phosphonooxypyruvate. 3-Phospho-D-glycerate + NAD+ <=> 3-Phosphonooxypyruvate + NADH + H+ (R01513, EC 1.1.1.95). Catalysed by D-3-phosphoglycerate dehydrogenase / 2-oxoglutarate reductase: serA (J5J86_01700), J5J86_12420, J5J86_19770.
D-Ribose 5-phosphate <=> 5-Phospho-alpha-D-ribose 1-diphosphate. ATP + D-Ribose 5-phosphate <=> AMP + 5-Phospho-alpha-D-ribose 1-diphosphate (R01049, EC 2.7.6.1). Catalysed by ribose-phosphate pyrophosphokinase: J5J86_11345.
D-Lysine <=> 6-Amino-2-oxohexanoate. D-Lysine + 2-Oxo acid <=> 6-Amino-2-oxohexanoate + D-Amino acid (R02851, EC 2.6.1.21). Catalysed by D-alanine transaminase: J5J86_12345.
L-Serine <=> O-Acetyl-L-serine. L-Serine + Acetyl-CoA <=> O-Acetyl-L-serine + CoA (R00586, EC 2.3.1.30). Catalysed by serine O-acetyltransferase: cysE (J5J86_02640), cysE (J5J86_02760).
Hydrogen sulfide + O-Acetyl-L-serine <=> Acetate + L-Cysteine. O-Acetyl-L-serine + Hydrogen sulfide <=> L-Cysteine + Acetate (R00897, EC 2.5.1.47). Catalysed by cysteine synthase: J5J86_14800, J5J86_17640, cysK (J5J86_19960).
L-Serine <=> 5,10-Methylenetetrahydromethanopterin. L-Serine + 5,6,7,8-Tetrahydromethanopterin <=> 5,10-Methylenetetrahydromethanopterin + Glycine + H2O (R09099, EC 2.1.2.1). Catalysed by glycine hydroxymethyltransferase: J5J86_01930, J5J86_13020.
5,10-Methylenetetrahydromethanopterin <=> 5,10-Methenyltetrahydromethanopterin. 5,10-Methylenetetrahydromethanopterin + NADP+ <=> 5,10-Methenyltetrahydromethanopterin + NADPH (R08059, EC 1.5.1.-). Catalysed by methylene-tetrahydromethanopterin dehydrogenase: J5J86_23710.
2-Phospho-D-glycerate <=> 3-Phospho-D-glycerate (R01518, EC 5.4.2.12). Catalysed by 2,3-bisphosphoglycerate-independent phosphoglycerate mutase: J5J86_11225.
alpha-D-Glucose 6-phosphate <=> beta-D-Fructose 6-phosphate (R02740, EC 5.3.1.9). Catalysed by glucose-6-phosphate isomerase: pgi.
Toluate <=> cis-1,2-Dihydroxy-4-methylcyclohexa-3,5-diene-1-carboxylate. Toluate + Oxygen + NADPH + H+ <=> cis-1,2-Dihydroxy-4-methylcyclohexa-3,5-diene-1-carboxylate + NADP+ (R05291, EC 1.14.12.-). Catalysed by benzoate/toluate 1,2-dioxygenase subunit alpha: J5J86_05670; benzoate/toluate 1,2-dioxygenase subunit beta: benB; benzoate/toluate 1,2-dioxygenase reductase component: J5J86_05660.
cis-1,2-Dihydroxy-4-methylcyclohexa-3,5-diene-1-carboxylate <=> 4-Methylcatechol. cis-1,2-Dihydroxy-4-methylcyclohexa-3,5-diene-1-carboxylate + NADP+ <=> 4-Methylcatechol + CO2 + NADPH + H+ (R05293, EC 1.3.1.67). Catalysed by dihydroxycyclohexadiene carboxylate dehydrogenase: J5J86_05655.
Benzene-1,2,4-triol <=> 2-Maleylacetate. Benzene-1,2,4-triol + Oxygen <=> 2-Maleylacetate (R03891, EC 1.13.11.37). Catalysed by hydroxyquinol 1,2-dioxygenase: J5J86_10255.
Benzene-1,2,4-triol <=> 3-Hydroxy-cis,cis-muconate. Benzene-1,2,4-triol + Oxygen <=> 3-Hydroxy-cis,cis-muconate (R04061, EC 1.13.11.37). Catalysed by hydroxyquinol 1,2-dioxygenase: J5J86_10255.
3-Fumarylpyruvate <=> Fumarate + Pyruvate. 3-Fumarylpyruvate + H2O <=> Fumarate + Pyruvate (R01085, EC 3.7.1.20). Catalysed by fumarylpyruvate hydrolase: J5J86_04645, J5J86_21680.
4-Hydroxybenzoate <=> Phenol. 4-Hydroxybenzoate <=> Phenol + CO2 (R01238, EC 4.1.1.61). Catalysed by flavin prenyltransferase: J5J86_15475.
Formate <=> CO2. Formate + NAD+ <=> H+ + CO2 + NADH (R00519, EC 1.17.1.9). Catalysed by formate dehydrogenase major subunit: fdhF (J5J86_03880), fdnG (J5J86_09365); formate dehydrogenase subunit delta: J5J86_03890.
4-Hydroxybenzoate <=> 4-Hydroxybenzoyl-CoA. 4-Hydroxybenzoyl-CoA + H2O <=> 4-Hydroxybenzoate + CoA (R01301, EC 3.1.2.23). Catalysed by 4-hydroxybenzoyl-CoA thioesterase: J5J86_10615.
2,3-Dihydroxybenzoate <=> Catechol. 2,3-Dihydroxybenzoate <=> Catechol + CO2 (R00821, EC 4.1.1.46). Catalysed by 2,3-dihydroxybenzoate decarboxylase: J5J86_05485.
Benzoate <=> (1R,6S)-1,6-Dihydroxycyclohexa-2,4-diene-1-carboxylate. Benzoate + NADPH + H+ + Oxygen <=> (1R,6S)-1,6-Dihydroxycyclohexa-2,4-diene-1-carboxylate + NADP+ (R05622, EC 1.14.12.10). Catalysed by benzoate/toluate 1,2-dioxygenase subunit alpha: J5J86_05670; benzoate/toluate 1,2-dioxygenase subunit beta: benB; benzoate/toluate 1,2-dioxygenase reductase component: J5J86_05660.
2,3-Dihydroxytoluene <=> 2-Hydroxy-6-keto-2,4-heptadienoate. 2,3-Dihydroxytoluene + Oxygen <=> 2-Hydroxy-6-keto-2,4-heptadienoate (R04089, EC 1.13.11.2). Catalysed by catechol 2,3-dioxygenase: J5J86_17220.
Formylmethanofuran <=> Formate. Formylmethanofuran + H2O <=> Formate + Methanofuran (R08060, EC 1.2.7.12). Catalysed by formylmethanofuran dehydrogenase subunit A: J5J86_17175; formylmethanofuran dehydrogenase subunit B: J5J86_17170; formylmethanofuran dehydrogenase subunit C: J5J86_17185.
6-Hydroxynicotinate <=> 6-Oxo-1,4,5,6-tetrahydronicotinate. 6-Hydroxynicotinate + Reduced ferredoxin <=> 6-Oxo-1,4,5,6-tetrahydronicotinate + Oxidized ferredoxin (R03164, EC 1.3.7.1). Catalysed by 6-hydroxynicotinate reductase: J5J86_19195.
6-Oxo-1,4,5,6-tetrahydronicotinate <=> 2-Formylglutarate. 6-Oxo-1,4,5,6-tetrahydronicotinate + 2 H2O <=> 2-Formylglutarate + Ammonia (R07984, EC 3.5.2.18). Catalysed by enamidase: J5J86_19200.
S-(Hydroxymethyl)glutathione <=> S-Formylglutathione. S-(Hydroxymethyl)glutathione + NAD+ <=> S-Formylglutathione + NADH + H+ (R06983, EC 1.1.1.284). Catalysed by S-(hydroxymethyl)glutathione dehydrogenase / alcohol dehydrogenase: J5J86_12475.
S-Formylglutathione <=> Formate. S-Formylglutathione + H2O <=> Formate + Glutathione (R00527, EC 3.1.2.12). Catalysed by S-formylglutathione hydrolase: fghA (J5J86_12470).
Formaldehyde <=> 5,10-Methylenetetrahydromethanopterin. 5,6,7,8-Tetrahydromethanopterin + Formaldehyde <=> 5,10-Methylenetetrahydromethanopterin + H2O (R08058, EC 4.2.1.147). Catalysed by 5,6,7,8-tetrahydromethanopterin hydro-lyase: J5J86_02415, fae (J5J86_11295).
Methylamine <=> N-Methyl-L-glutamate. Methylamine + L-Glutamate <=> Ammonia + N-Methyl-L-glutamate (R01586, EC 2.1.1.21). Catalysed by methylamine---glutamate N-methyltransferase subunit A: J5J86_00940, J5J86_15985; methylamine---glutamate N-methyltransferase subunit B: J5J86_00935, J5J86_15980; methylamine---glutamate N-methyltransferase subunit C: J5J86_00930, J5J86_15975.
N-Methyl-L-glutamate <=> Formaldehyde. N-Methyl-L-glutamate + Acceptor + H2O <=> L-Glutamate + Formaldehyde + Reduced acceptor (R00609, EC 1.5.99.5). Catalysed by methylglutamate dehydrogenase subunit A: J5J86_15945; methylglutamate dehydrogenase subunit B: J5J86_15940; methylglutamate dehydrogenase subunit C: J5J86_15935; methylglutamate dehydrogenase subunit D: J5J86_15930.
2-Dehydro-3-deoxy-D-gluconate <=> (4S)-4,6-Dihydroxy-2,5-dioxohexanoate. 2-Dehydro-3-deoxy-D-gluconate + NAD+ <=> (4S)-4,6-Dihydroxy-2,5-dioxohexanoate + NADH + H+ (R01542, EC 1.1.1.127). Catalysed by 2-dehydro-3-deoxy-D-gluconate 5-dehydrogenase: kduD (J5J86_11075).
L-Aspartate 4-semialdehyde <=> (2S,4S)-4-Hydroxy-2,3,4,5-tetrahydrodipicolinate. L-Aspartate 4-semialdehyde + Pyruvate <=> (2S,4S)-4-Hydroxy-2,3,4,5-tetrahydrodipicolinate + H2O (R10147, EC 4.3.3.7). Catalysed by 4-hydroxy-tetrahydrodipicolinate synthase: J5J86_02450, J5J86_06780, J5J86_13780, J5J86_14765, J5J86_15770, J5J86_19575, J5J86_23570.
2-Oxohept-3-enedioate <=> 2,4-Dihydroxyhept-2-enedioate. 2-Oxohept-3-enedioate + H2O <=> 2,4-Dihydroxyhept-2-enedioate (R04132, EC 4.2.1.-). Catalysed by 2-oxo-hept-3-ene-1,7-dioate hydratase: hpaH (J5J86_14835).
Pimeloyl-CoA <=> 6-Carboxyhex-2-enoyl-CoA. Pimeloyl-CoA + NAD+ <=> 6-Carboxyhex-2-enoyl-CoA + NADH + H+ (R05311, EC 1.3.1.62). Catalysed by pimeloyl-CoA dehydrogenase large subunit: J5J86_01875; pimeloyl-CoA dehydrogenase small subunit: J5J86_01880.
3-Hydroxypimeloyl-CoA <=> 3-Oxopimeloyl-CoA. 3-Hydroxypimeloyl-CoA + NAD+ <=> 3-Oxopimeloyl-CoA + NADH + H+ (R05305, EC 1.1.1.35). Catalysed by 3-hydroxyacyl-CoA dehydrogenase: J5J86_01870, J5J86_05605, J5J86_13090.
3-Oxopimeloyl-CoA <=> Glutaryl-CoA. 3-Oxopimeloyl-CoA + CoA <=> Glutaryl-CoA + Acetyl-CoA (R05586, EC 2.3.1.16). Catalysed by acetyl-CoA acyltransferase: J5J86_01070, J5J86_13095.
5-Hydroxyisourate <=> 5-Hydroxy-2-oxo-4-ureido-2,5-dihydro-1H-imidazole-5-carboxylate. 5-Hydroxyisourate + H2O <=> 5-Hydroxy-2-oxo-4-ureido-2,5-dihydro-1H-imidazole-5-carboxylate (R06601, EC 3.5.2.17). Catalysed by 5-hydroxyisourate hydrolase: uraH (J5J86_11195).
(S)-Allantoin <=> Allantoate. (S)-Allantoin + H2O <=> Allantoate (R02425, EC 3.5.2.5). Catalysed by allantoinase: puuE (J5J86_11200).
Urea <=> HCO3- + Ammonia. Urea + 2 H2O <=> HCO3- + 2 Ammonia (R13420, EC 3.5.1.5). Catalysed by urease subunit alpha: J5J86_00870, ureC (J5J86_09210); urease subunit beta: J5J86_00865; urease subunit gamma: J5J86_00860; urease subunit gamma/beta: J5J86_09225.
Ammonia <=> L-Glutamine. ATP + L-Glutamate + Ammonia <=> ADP + Orthophosphate + L-Glutamine (R00253, EC 6.3.1.2). Catalysed by glutamine synthetase: glnT (J5J86_00945), J5J86_04470, glnA (J5J86_17405), J5J86_18810, J5J86_20050.
Allantoate <=> (S)-Ureidoglycine. Allantoate + H2O <=> (S)-Ureidoglycine + Ammonia + CO2 (R02423, EC 3.5.3.9). Catalysed by allantoate deiminase: J5J86_11205.
(S)-Allantoin <=> (R)(-)-Allantoin (R03925, EC 5.1.99.3). Catalysed by allantoin racemase: J5J86_09320, J5J86_15000.
Urate <=> 5-Hydroxyisourate. Urate + NADH + H+ + Oxygen <=> 5-Hydroxyisourate + NAD+ + H2O (R09514, EC 1.14.13.113). Catalysed by FAD-dependent urate hydroxylase: J5J86_10785.
Acrylic acid <=> Acrylamide. Acrylic acid + Ammonia <=> Acrylamide + H2O (R05551, EC 3.5.1.4). Catalysed by amidase: J5J86_01885, J5J86_01985, J5J86_16570, J5J86_18105.
Acrylamide <=> Acrylonitrile. Acrylamide <=> Acrylonitrile + H2O (R05379, EC 4.2.1.84). Catalysed by nitrile hydratase subunit alpha: nthA (J5J86_16685); nitrile hydratase subunit beta: nthB (J5J86_16680).
3'-Phosphoadenylyl sulfate <=> Adenylyl sulfate. 3'-Phosphoadenylyl sulfate + H2O <=> Adenylyl sulfate + Orthophosphate (R00508, EC 3.1.3.7). Catalysed by 3'(2'), 5'-bisphosphate nucleotidase: cysQ (J5J86_08640).
O-Succinyl-L-homoserine + Hydrogen sulfide <=> L-Homocysteine + Succinate (R01288, EC 2.5.1.48). Catalysed by cystathionine gamma-synthase: J5J86_14580.
Hydrogen sulfide <=> Polysulfide. n Hydrogen sulfide + n Quinone <=> Polysulfide + n Hydroquinone (R10152, EC 1.8.5.4). Catalysed by sulfide:quinone oxidoreductase: J5J86_08860.
3-Oxoadipate <=> 2-Maleylacetate. 3-Oxoadipate + NAD+ <=> 2-Maleylacetate + NADH + H+ (R02988, EC 1.3.1.32). Catalysed by maleylacetate reductase: J5J86_10270.
3-Oxoadipate <=> 2-Maleylacetate. 3-Oxoadipate + NADP+ <=> 2-Maleylacetate + NADPH + H+ (R02989, EC 1.3.1.32). Catalysed by maleylacetate reductase: J5J86_10270.
3-Oxoadipate <=> 3-Oxoadipyl-CoA. Succinyl-CoA + 3-Oxoadipate <=> Succinate + 3-Oxoadipyl-CoA (R02990, EC 2.8.3.6). Catalysed by 3-oxoadipate CoA-transferase, alpha subunit: J5J86_05585, J5J86_07240; 3-oxoadipate CoA-transferase, beta subunit: J5J86_05590, J5J86_07245.
Anthranilate <=> Anthraniloyl-CoA. ATP + Anthranilate + CoA <=> AMP + Diphosphate + Anthraniloyl-CoA (R00982, EC 6.2.1.32). Catalysed by 2-aminobenzoate-CoA ligase: J5J86_10605.
